Organism: Saccharomyces cerevisiae S288C
Source: YMDB

Reactions of these enzymes among the pathway's metabolites:
1. PA(14:1(11Z)/18:1(11Z)) + Hydrogen Ion + Cytidine triphosphate => Pyrophosphate + CDP-DG(14:1(11Z)/18:1(11Z)); enzyme: Phosphatidate cytidylyltransferase (CDS1), Phosphatidate cytidylyltransferase, mitochondrial (TAM41)
2. CDP-DG(14:1(11Z)/18:1(11Z)) + Glycerol 3-phosphate => PGP(14:1(11Z)/18:1(11Z)) + Hydrogen Ion + Cytidine monophosphate; enzyme: CDP-diacylglycerol--glycerol-3-phosphate 3-phosphatidyltransferase (PGS1)
3. PGP(14:1(11Z)/18:1(11Z)) + Water => Phosphate + PG(14:1(11Z)/18:1(11Z)); enzyme: Phosphatidylglycerophosphatase GEP4, mitochondrial (GEP4)
4. PG(14:1(11Z)/18:1(11Z)) + CDP-DG(20:0/20:1(11Z)) => Cytidine monophosphate + Hydrogen Ion + CL(14:1(11Z)/18:1(11Z)/20:0/20:1(11Z)); enzyme: Cardiolipin synthase (CRD1)
5. CL(14:1(11Z)/18:1(11Z)/20:0/20:1(11Z)) => 1-MLCL(0:0/16:0/16:0/16:0); enzyme: Cld1p (N1P9W4)
6. 2-MLCL(16:0/16:0/16:0/0:0) => CL(14:1(11Z)/18:1(11Z)/20:0/20:1(11Z)); enzyme: Taz1p (N1NWI7)

Proteins:
Probable 1-acyl-sn-glycerol-3-phosphate acyltransferase (SLC1, YDL052C, P33333); Glycerol-3-phosphate O-acyltransferase 1 (GPT1, YBL011W, P32784); Glycerol-3-phosphate O-acyltransferase 2 (GPT2, YKR067W, P36148); Lysophospholipid acyltransferase (ALE1, YOR175C, Q08548); CDP-diacylglycerol--glycerol-3-phosphate 3-phosphatidyltransferase (PGS1, YCL004W, P25578); Phosphatidate cytidylyltransferase (CDS1, YBR029C, P38221); Cardiolipin synthase (CRD1, YDL142C, Q07560); Lipase 5 (TGL5, YOR081C, Q12043); Lipase 4 (TGL4, YKR089C, P36165); Phosphatidylglycerophosphatase GEP4, mitochondrial (GEP4, YHR100C, P38812); Taz1p (N1NWI7); Cld1p (N1P9W4); Mitochondrial distribution and morphology protein 35 (MDM35, YKL053C-A, O60200); Mitochondrial distribution and morphology protein 10 (MDM10, YAL010C, P18409); Maintenance of mitochondrial morphology protein 1 (MMM1, YLL006W, P41800); Mitochondrial distribution and morphology protein 34 (MDM34, YGL219C, P53083); Phosphatidate cytidylyltransferase, mitochondrial (TAM41, YGR046W, P53230); Protein UPS1, mitochondrial (UPS1, YLR193C, Q05776); Lysophosphatidic acid:oleoyl-CoA acyltransferase 1 (LOA1, YPR139C, Q06508); Mitochondrial distribution and morphology protein 12 (MDM12, YOL009C, Q92328)

Metabolites:
Coenzyme A; Glycerol 3-phosphate; Pyrophosphate; LPA(16:0/0:0); Cytidine triphosphate; Palmityl-CoA; Dihydroxyacetone phosphate; Cytidine monophosphate; NADPH; NADP; hexadec-2-enoyl-CoA; palmitoyl-CoA; hydron; water; phosphate; PA(16:0/16:1(9Z)); CL(14:1(11Z)/18:1(11Z)/20:0/20:1(11Z)); 1-MLCL(0:0/16:0/16:0/16:0); 2-MLCL(16:0/16:0/16:0/0:0); CDP-DG(14:1(11Z)/18:1(11Z)); CDP-DG(20:0/20:1(11Z)); PA(14:1(11Z)/18:1(11Z)); PGP(14:1(11Z)/18:1(11Z)); PG(14:1(11Z)/18:1(11Z)); Glycerone phosphate

Pathway: Cardiolipin Biosynthesis CL(14:1(11Z)/18:1(11Z)/20:0/20:1(11Z)) (PW010290)